One subsystem of Model Exported from COBRA Toolbox (emilpaulitz/PCM), a genome-scale metabolic model of an organism or community that the file does not name: 5926 reactions and 125 genes (part 210 of 223).

reaction | equation | compartment | EC | gene rule | PMID
photosystem II | 2 H2O, water [chloroplast] + 4 H+, proton [chloroplast] + 4 Photon [chloroplast] + 2 Plastoquinone-9 [chloroplast] + 0.00847227 prot_G00024 [chloroplast] + 0.00585607 prot_G00137 [chloroplast] + 0.00852701 prot_G00232 [chloroplast] + 0.0043989 prot_G00284 [chloroplast] + 0.00411388 prot_G00503 [chloroplast] + 0.00354605 prot_G00579 [chloroplast] + 0.00334461 prot_G00816 [chloroplast] + 0.00721216 prot_G01079 [chloroplast] + 0.0106338 prot_G01365 [chloroplast] + 0.0033811 prot_G01568 [chloroplast] + 0.0106965 prot_G01588 [chloroplast] + 0.0167511 prot_G01767 [chloroplast] + 0.014829 prot_G01779 [chloroplast] + 0.0144323 prot_P56761 [chloroplast] + 0.00342562 prot_P56779 [chloroplast] + 0.00150243 prot_P56781 [chloroplast] + 0.0025454 prot_P56782 [chloroplast] + 0.00239724 prot_P56790 [chloroplast] + 0.00163125 prot_P60129 [chloroplast] + 0.00139477 prot_P61839 [chloroplast] + 0.00161446 prot_P62095 [chloroplast] + 0.00152104 prot_P62100 [chloroplast] + 0.00138054 prot_P62109 [chloroplast] + 0.00172321 prot_P62113 [chloroplast] => O2, oxygen [chloroplast] + 4 H+, proton [thylakoidLumen] + 2 Plastoquinol-9 [chloroplast] | several | 1.10.3.9 | ATTanz_1_CG10360 and ATTanz_1_CG10430 and ATTanz_1_CG10940 and ATTanz_1_CG11350 and ATTanz_1_1G15490 and ATTanz_1_1G42390 and ATTanz_1_1G59910 and ATTanz_1_1G70640 and ATTanz_1_2G14190 and ATTanz_1_2G29960 and ATTanz_1_3G30260 and ATTanz_1_4G28350 and ATTanz_1_5G66040 and AtCg00070 and AtCg00080 and AtCg00220 and AtCg00270 and AtCg00300 and AtCg00550 and AtCg00560 and AtCg00570 and AtCg00580 and AtCg00690 and AtCg00700 | -
photosystem II | 2 H2O, water [chloroplast] + 4 H+, proton [chloroplast] + 4 Photon [chloroplast] + 2 Plastoquinone-9 [chloroplast] + 0.00847227 prot_G00024 [chloroplast] + 0.00585607 prot_G00137 [chloroplast] + 0.00852701 prot_G00232 [chloroplast] + 0.0043989 prot_G00284 [chloroplast] + 0.00411388 prot_G00503 [chloroplast] + 0.00354605 prot_G00579 [chloroplast] + 0.00334461 prot_G00816 [chloroplast] + 0.00721216 prot_G01079 [chloroplast] + 0.0106338 prot_G01365 [chloroplast] + 0.0170967 prot_G01601 [chloroplast] + 0.0033811 prot_G01684 [chloroplast] + 0.0118793 prot_G01761 [chloroplast] + 0.014829 prot_G01779 [chloroplast] + 0.0144323 prot_P56761 [chloroplast] + 0.00342562 prot_P56779 [chloroplast] + 0.00150243 prot_P56781 [chloroplast] + 0.0025454 prot_P56782 [chloroplast] + 0.00239724 prot_P56790 [chloroplast] + 0.00163125 prot_P60129 [chloroplast] + 0.00139477 prot_P61839 [chloroplast] + 0.00161446 prot_P62095 [chloroplast] + 0.00152104 prot_P62100 [chloroplast] + 0.00138054 prot_P62109 [chloroplast] + 0.00172321 prot_P62113 [chloroplast] => O2, oxygen [chloroplast] + 4 H+, proton [thylakoidLumen] + 2 Plastoquinol-9 [chloroplast] | several | 1.10.3.9 | ATTanz_1_CG10430 and ATTanz_1_CG11030 and ATTanz_1_CG11570 and ATTanz_1_CG12230 and ATTanz_1_1G15490 and ATTanz_1_1G42390 and ATTanz_1_1G59910 and ATTanz_1_1G70640 and ATTanz_1_2G14190 and ATTanz_1_2G29960 and ATTanz_1_3G30260 and ATTanz_1_4G28350 and ATTanz_1_5G66040 and AtCg00070 and AtCg00080 and AtCg00220 and AtCg00270 and AtCg00300 and AtCg00550 and AtCg00560 and AtCg00570 and AtCg00580 and AtCg00690 and AtCg00700 | -
photosystem II | 2 H2O, water [chloroplast] + 4 H+, proton [chloroplast] + 4 Photon [chloroplast] + 2 Plastoquinone-9 [chloroplast] + 0.00847227 prot_G00024 [chloroplast] + 0.00585607 prot_G00137 [chloroplast] + 0.00852701 prot_G00232 [chloroplast] + 0.0043989 prot_G00284 [chloroplast] + 0.00411388 prot_G00503 [chloroplast] + 0.00354605 prot_G00579 [chloroplast] + 0.00334461 prot_G00816 [chloroplast] + 0.00721216 prot_G01079 [chloroplast] + 0.0106338 prot_G01365 [chloroplast] + 0.0106965 prot_G01588 [chloroplast] + 0.0170967 prot_G01639 [chloroplast] + 0.0033811 prot_G01765 [chloroplast] + 0.014829 prot_G01779 [chloroplast] + 0.0144323 prot_P56761 [chloroplast] + 0.00342562 prot_P56779 [chloroplast] + 0.00150243 prot_P56781 [chloroplast] + 0.0025454 prot_P56782 [chloroplast] + 0.00239724 prot_P56790 [chloroplast] + 0.00163125 prot_P60129 [chloroplast] + 0.00139477 prot_P61839 [chloroplast] + 0.00161446 prot_P62095 [chloroplast] + 0.00152104 prot_P62100 [chloroplast] + 0.00138054 prot_P62109 [chloroplast] + 0.00172321 prot_P62113 [chloroplast] => O2, oxygen [chloroplast] + 4 H+, proton [thylakoidLumen] + 2 Plastoquinol-9 [chloroplast] | several | 1.10.3.9 | ATTanz_1_CG10360 and ATTanz_1_CG10430 and ATTanz_1_CG10930 and ATTanz_1_CG11360 and ATTanz_1_1G15490 and ATTanz_1_1G42390 and ATTanz_1_1G59910 and ATTanz_1_1G70640 and ATTanz_1_2G14190 and ATTanz_1_2G29960 and ATTanz_1_3G30260 and ATTanz_1_4G28350 and ATTanz_1_5G66040 and AtCg00070 and AtCg00080 and AtCg00220 and AtCg00270 and AtCg00300 and AtCg00550 and AtCg00560 and AtCg00570 and AtCg00580 and AtCg00690 and AtCg00700 | -
photosystem II | 2 H2O, water [chloroplast] + 4 H+, proton [chloroplast] + 4 Photon [chloroplast] + 2 Plastoquinone-9 [chloroplast] + 0.00847227 prot_G00024 [chloroplast] + 0.00585607 prot_G00137 [chloroplast] + 0.00852701 prot_G00232 [chloroplast] + 0.0043989 prot_G00284 [chloroplast] + 0.00411388 prot_G00503 [chloroplast] + 0.00354605 prot_G00579 [chloroplast] + 0.00334461 prot_G00816 [chloroplast] + 0.00721216 prot_G01079 [chloroplast] + 0.0106338 prot_G01365 [chloroplast] + 0.0118793 prot_G01589 [chloroplast] + 0.0033811 prot_G01636 [chloroplast] + 0.0266649 prot_G01696 [chloroplast] + 0.0170967 prot_G01717 [chloroplast] + 0.0144323 prot_P56761 [chloroplast] + 0.00342562 prot_P56779 [chloroplast] + 0.00150243 prot_P56781 [chloroplast] + 0.0025454 prot_P56782 [chloroplast] + 0.00239724 prot_P56790 [chloroplast] + 0.00163125 prot_P60129 [chloroplast] + 0.00139477 prot_P61839 [chloroplast] + 0.00161446 prot_P62095 [chloroplast] + 0.00152104 prot_P62100 [chloroplast] + 0.00138054 prot_P62109 [chloroplast] + 0.00172321 prot_P62113 [chloroplast] => O2, oxygen [chloroplast] + 4 H+, proton [thylakoidLumen] + 2 Plastoquinol-9 [chloroplast] | several | 1.10.3.9 | ATTanz_1_CG10300 and ATTanz_1_CG10590 and ATTanz_1_CG11040 and ATTanz_1_CG11150 and ATTanz_1_1G15490 and ATTanz_1_1G42390 and ATTanz_1_1G59910 and ATTanz_1_1G70640 and ATTanz_1_2G14190 and ATTanz_1_2G29960 and ATTanz_1_3G30260 and ATTanz_1_4G28350 and ATTanz_1_5G66040 and AtCg00070 and AtCg00080 and AtCg00220 and AtCg00270 and AtCg00300 and AtCg00550 and AtCg00560 and AtCg00570 and AtCg00580 and AtCg00690 and AtCg00700 | -
photosystem II | 2 H2O, water [chloroplast] + 4 H+, proton [chloroplast] + 4 Photon [chloroplast] + 2 Plastoquinone-9 [chloroplast] + 0.00847227 prot_G00024 [chloroplast] + 0.00585607 prot_G00137 [chloroplast] + 0.00852701 prot_G00232 [chloroplast] + 0.0043989 prot_G00284 [chloroplast] + 0.00411388 prot_G00503 [chloroplast] + 0.00354605 prot_G00579 [chloroplast] + 0.00334461 prot_G00816 [chloroplast] + 0.00721216 prot_G01079 [chloroplast] + 0.0106338 prot_G01365 [chloroplast] + 0.0118793 prot_G01589 [chloroplast] + 0.0170967 prot_G01601 [chloroplast] + 0.0266649 prot_G01696 [chloroplast] + 0.0033811 prot_G01740 [chloroplast] + 0.0144323 prot_P56761 [chloroplast] + 0.00342562 prot_P56779 [chloroplast] + 0.00150243 prot_P56781 [chloroplast] + 0.0025454 prot_P56782 [chloroplast] + 0.00239724 prot_P56790 [chloroplast] + 0.00163125 prot_P60129 [chloroplast] + 0.00139477 prot_P61839 [chloroplast] + 0.00161446 prot_P62095 [chloroplast] + 0.00152104 prot_P62100 [chloroplast] + 0.00138054 prot_P62109 [chloroplast] + 0.00172321 prot_P62113 [chloroplast] => O2, oxygen [chloroplast] + 4 H+, proton [thylakoidLumen] + 2 Plastoquinol-9 [chloroplast] | several | 1.10.3.9 | ATTanz_1_CG10300 and ATTanz_1_CG10590 and ATTanz_1_CG11030 and ATTanz_1_CG11160 and ATTanz_1_1G15490 and ATTanz_1_1G42390 and ATTanz_1_1G59910 and ATTanz_1_1G70640 and ATTanz_1_2G14190 and ATTanz_1_2G29960 and ATTanz_1_3G30260 and ATTanz_1_4G28350 and ATTanz_1_5G66040 and AtCg00070 and AtCg00080 and AtCg00220 and AtCg00270 and AtCg00300 and AtCg00550 and AtCg00560 and AtCg00570 and AtCg00580 and AtCg00690 and AtCg00700 | -
photosystem II | 2 H2O, water [chloroplast] + 4 H+, proton [chloroplast] + 4 Photon [chloroplast] + 2 Plastoquinone-9 [chloroplast] + 0.00847227 prot_G00024 [chloroplast] + 0.00585607 prot_G00137 [chloroplast] + 0.00852701 prot_G00232 [chloroplast] + 0.0043989 prot_G00284 [chloroplast] + 0.00411388 prot_G00503 [chloroplast] + 0.00354605 prot_G00579 [chloroplast] + 0.00334461 prot_G00816 [chloroplast] + 0.00721216 prot_G01079 [chloroplast] + 0.0106338 prot_G01365 [chloroplast] + 0.0033811 prot_G01568 [chloroplast] + 0.0118793 prot_G01589 [chloroplast] + 0.0170967 prot_G01673 [chloroplast] + 0.0266649 prot_G01696 [chloroplast] + 0.0144323 prot_P56761 [chloroplast] + 0.00342562 prot_P56779 [chloroplast] + 0.00150243 prot_P56781 [chloroplast] + 0.0025454 prot_P56782 [chloroplast] + 0.00239724 prot_P56790 [chloroplast] + 0.00163125 prot_P60129 [chloroplast] + 0.00139477 prot_P61839 [chloroplast] + 0.00161446 prot_P62095 [chloroplast] + 0.00152104 prot_P62100 [chloroplast] + 0.00138054 prot_P62109 [chloroplast] + 0.00172321 prot_P62113 [chloroplast] => O2, oxygen [chloroplast] + 4 H+, proton [thylakoidLumen] + 2 Plastoquinol-9 [chloroplast] | several | 1.10.3.9 | ATTanz_1_CG10300 and ATTanz_1_CG10590 and ATTanz_1_CG10940 and ATTanz_1_CG11250 and ATTanz_1_1G15490 and ATTanz_1_1G42390 and ATTanz_1_1G59910 and ATTanz_1_1G70640 and ATTanz_1_2G14190 and ATTanz_1_2G29960 and ATTanz_1_3G30260 and ATTanz_1_4G28350 and ATTanz_1_5G66040 and AtCg00070 and AtCg00080 and AtCg00220 and AtCg00270 and AtCg00300 and AtCg00550 and AtCg00560 and AtCg00570 and AtCg00580 and AtCg00690 and AtCg00700 | -
photosystem II | 2 H2O, water [chloroplast] + 4 H+, proton [chloroplast] + 4 Photon [chloroplast] + 2 Plastoquinone-9 [chloroplast] + 0.00847227 prot_G00024 [chloroplast] + 0.00585607 prot_G00137 [chloroplast] + 0.00852701 prot_G00232 [chloroplast] + 0.0043989 prot_G00284 [chloroplast] + 0.00411388 prot_G00503 [chloroplast] + 0.00354605 prot_G00579 [chloroplast] + 0.00334461 prot_G00816 [chloroplast] + 0.00721216 prot_G01079 [chloroplast] + 0.0106338 prot_G01365 [chloroplast] + 0.0118793 prot_G01589 [chloroplast] + 0.0170967 prot_G01639 [chloroplast] + 0.0033811 prot_G01664 [chloroplast] + 0.0266649 prot_G01696 [chloroplast] + 0.0144323 prot_P56761 [chloroplast] + 0.00342562 prot_P56779 [chloroplast] + 0.00150243 prot_P56781 [chloroplast] + 0.0025454 prot_P56782 [chloroplast] + 0.00239724 prot_P56790 [chloroplast] + 0.00163125 prot_P60129 [chloroplast] + 0.00139477 prot_P61839 [chloroplast] + 0.00161446 prot_P62095 [chloroplast] + 0.00152104 prot_P62100 [chloroplast] + 0.00138054 prot_P62109 [chloroplast] + 0.00172321 prot_P62113 [chloroplast] => O2, oxygen [chloroplast] + 4 H+, proton [thylakoidLumen] + 2 Plastoquinol-9 [chloroplast] | several | 1.10.3.9 | ATTanz_1_CG10300 and ATTanz_1_CG10590 and ATTanz_1_CG10930 and ATTanz_1_CG11260 and ATTanz_1_1G15490 and ATTanz_1_1G42390 and ATTanz_1_1G59910 and ATTanz_1_1G70640 and ATTanz_1_2G14190 and ATTanz_1_2G29960 and ATTanz_1_3G30260 and ATTanz_1_4G28350 and ATTanz_1_5G66040 and AtCg00070 and AtCg00080 and AtCg00220 and AtCg00270 and AtCg00300 and AtCg00550 and AtCg00560 and AtCg00570 and AtCg00580 and AtCg00690 and AtCg00700 | -
photosystem II | 2 H2O, water [chloroplast] + 4 H+, proton [chloroplast] + 4 Photon [chloroplast] + 2 Plastoquinone-9 [chloroplast] + 0.00847227 prot_G00024 [chloroplast] + 0.00585607 prot_G00137 [chloroplast] + 0.00852701 prot_G00232 [chloroplast] + 0.0043989 prot_G00284 [chloroplast] + 0.00411388 prot_G00503 [chloroplast] + 0.00354605 prot_G00579 [chloroplast] + 0.00334461 prot_G00816 [chloroplast] + 0.00721216 prot_G01079 [chloroplast] + 0.0106338 prot_G01365 [chloroplast] + 0.0162694 prot_G01576 [chloroplast] + 0.0118793 prot_G01589 [chloroplast] + 0.0266649 prot_G01696 [chloroplast] + 0.0033811 prot_G01722 [chloroplast] + 0.0144323 prot_P56761 [chloroplast] + 0.00342562 prot_P56779 [chloroplast] + 0.00150243 prot_P56781 [chloroplast] + 0.0025454 prot_P56782 [chloroplast] + 0.00239724 prot_P56790 [chloroplast] + 0.00163125 prot_P60129 [chloroplast] + 0.00139477 prot_P61839 [chloroplast] + 0.00161446 prot_P62095 [chloroplast] + 0.00152104 prot_P62100 [chloroplast] + 0.00138054 prot_P62109 [chloroplast] + 0.00172321 prot_P62113 [chloroplast] => O2, oxygen [chloroplast] + 4 H+, proton [thylakoidLumen] + 2 Plastoquinol-9 [chloroplast] | several | 1.10.3.9 | ATTanz_1_CG10300 and ATTanz_1_CG10590 and ATTanz_1_CG10730 and ATTanz_1_CG11460 and ATTanz_1_1G15490 and ATTanz_1_1G42390 and ATTanz_1_1G59910 and ATTanz_1_1G70640 and ATTanz_1_2G14190 and ATTanz_1_2G29960 and ATTanz_1_3G30260 and ATTanz_1_4G28350 and ATTanz_1_5G66040 and AtCg00070 and AtCg00080 and AtCg00220 and AtCg00270 and AtCg00300 and AtCg00550 and AtCg00560 and AtCg00570 and AtCg00580 and AtCg00690 and AtCg00700 | -
photosystem II | 2 H2O, water [chloroplast] + 4 H+, proton [chloroplast] + 4 Photon [chloroplast] + 2 Plastoquinone-9 [chloroplast] + 0.00847227 prot_G00024 [chloroplast] + 0.00585607 prot_G00137 [chloroplast] + 0.00852701 prot_G00232 [chloroplast] + 0.0043989 prot_G00284 [chloroplast] + 0.00411388 prot_G00503 [chloroplast] + 0.00354605 prot_G00579 [chloroplast] + 0.00334461 prot_G00816 [chloroplast] + 0.00721216 prot_G01079 [chloroplast] + 0.0106338 prot_G01365 [chloroplast] + 0.0162694 prot_G01576 [chloroplast] + 0.0033811 prot_G01684 [chloroplast] + 0.0266649 prot_G01696 [chloroplast] + 0.0118793 prot_G01706 [chloroplast] + 0.0144323 prot_P56761 [chloroplast] + 0.00342562 prot_P56779 [chloroplast] + 0.00150243 prot_P56781 [chloroplast] + 0.0025454 prot_P56782 [chloroplast] + 0.00239724 prot_P56790 [chloroplast] + 0.00163125 prot_P60129 [chloroplast] + 0.00139477 prot_P61839 [chloroplast] + 0.00161446 prot_P62095 [chloroplast] + 0.00152104 prot_P62100 [chloroplast] + 0.00138054 prot_P62109 [chloroplast] + 0.00172321 prot_P62113 [chloroplast] => O2, oxygen [chloroplast] + 4 H+, proton [thylakoidLumen] + 2 Plastoquinol-9 [chloroplast] | several | 1.10.3.9 | ATTanz_1_CG10190 and ATTanz_1_CG10590 and ATTanz_1_CG10730 and ATTanz_1_CG11570 and ATTanz_1_1G15490 and ATTanz_1_1G42390 and ATTanz_1_1G59910 and ATTanz_1_1G70640 and ATTanz_1_2G14190 and ATTanz_1_2G29960 and ATTanz_1_3G30260 and ATTanz_1_4G28350 and ATTanz_1_5G66040 and AtCg00070 and AtCg00080 and AtCg00220 and AtCg00270 and AtCg00300 and AtCg00550 and AtCg00560 and AtCg00570 and AtCg00580 and AtCg00690 and AtCg00700 | -
photosystem II | 2 H2O, water [chloroplast] + 4 H+, proton [chloroplast] + 4 Photon [chloroplast] + 2 Plastoquinone-9 [chloroplast] + 0.00847227 prot_G00024 [chloroplast] + 0.00585607 prot_G00137 [chloroplast] + 0.00852701 prot_G00232 [chloroplast] + 0.0043989 prot_G00284 [chloroplast] + 0.00411388 prot_G00503 [chloroplast] + 0.00354605 prot_G00579 [chloroplast] + 0.00334461 prot_G00816 [chloroplast] + 0.00721216 prot_G01079 [chloroplast] + 0.0106338 prot_G01365 [chloroplast] + 0.0266649 prot_G01619 [chloroplast] + 0.0033811 prot_G01636 [chloroplast] + 0.0118793 prot_G01706 [chloroplast] + 0.0167511 prot_G01767 [chloroplast] + 0.0144323 prot_P56761 [chloroplast] + 0.00342562 prot_P56779 [chloroplast] + 0.00150243 prot_P56781 [chloroplast] + 0.0025454 prot_P56782 [chloroplast] + 0.00239724 prot_P56790 [chloroplast] + 0.00163125 prot_P60129 [chloroplast] + 0.00139477 prot_P61839 [chloroplast] + 0.00161446 prot_P62095 [chloroplast] + 0.00152104 prot_P62100 [chloroplast] + 0.00138054 prot_P62109 [chloroplast] + 0.00172321 prot_P62113 [chloroplast] => O2, oxygen [chloroplast] + 4 H+, proton [thylakoidLumen] + 2 Plastoquinol-9 [chloroplast] | several | 1.10.3.9 | ATTanz_1_CG10190 and ATTanz_1_CG10500 and ATTanz_1_CG11040 and ATTanz_1_CG11350 and ATTanz_1_1G15490 and ATTanz_1_1G42390 and ATTanz_1_1G59910 and ATTanz_1_1G70640 and ATTanz_1_2G14190 and ATTanz_1_2G29960 and ATTanz_1_3G30260 and ATTanz_1_4G28350 and ATTanz_1_5G66040 and AtCg00070 and AtCg00080 and AtCg00220 and AtCg00270 and AtCg00300 and AtCg00550 and AtCg00560 and AtCg00570 and AtCg00580 and AtCg00690 and AtCg00700 | -
photosystem II | 2 H2O, water [chloroplast] + 4 H+, proton [chloroplast] + 4 Photon [chloroplast] + 2 Plastoquinone-9 [chloroplast] + 0.00847227 prot_G00024 [chloroplast] + 0.00585607 prot_G00137 [chloroplast] + 0.00852701 prot_G00232 [chloroplast] + 0.0043989 prot_G00284 [chloroplast] + 0.00411388 prot_G00503 [chloroplast] + 0.00354605 prot_G00579 [chloroplast] + 0.00334461 prot_G00816 [chloroplast] + 0.00721216 prot_G01079 [chloroplast] + 0.0106338 prot_G01365 [chloroplast] + 0.0170967 prot_G01601 [chloroplast] + 0.0266649 prot_G01619 [chloroplast] + 0.0118793 prot_G01706 [chloroplast] + 0.0033811 prot_G01765 [chloroplast] + 0.0144323 prot_P56761 [chloroplast] + 0.00342562 prot_P56779 [chloroplast] + 0.00150243 prot_P56781 [chloroplast] + 0.0025454 prot_P56782 [chloroplast] + 0.00239724 prot_P56790 [chloroplast] + 0.00163125 prot_P60129 [chloroplast] + 0.00139477 prot_P61839 [chloroplast] + 0.00161446 prot_P62095 [chloroplast] + 0.00152104 prot_P62100 [chloroplast] + 0.00138054 prot_P62109 [chloroplast] + 0.00172321 prot_P62113 [chloroplast] => O2, oxygen [chloroplast] + 4 H+, proton [thylakoidLumen] + 2 Plastoquinol-9 [chloroplast] | several | 1.10.3.9 | ATTanz_1_CG10190 and ATTanz_1_CG10500 and ATTanz_1_CG11030 and ATTanz_1_CG11360 and ATTanz_1_1G15490 and ATTanz_1_1G42390 and ATTanz_1_1G59910 and ATTanz_1_1G70640 and ATTanz_1_2G14190 and ATTanz_1_2G29960 and ATTanz_1_3G30260 and ATTanz_1_4G28350 and ATTanz_1_5G66040 and AtCg00070 and AtCg00080 and AtCg00220 and AtCg00270 and AtCg00300 and AtCg00550 and AtCg00560 and AtCg00570 and AtCg00580 and AtCg00690 and AtCg00700 | -
photosystem II | 2 H2O, water [chloroplast] + 4 H+, proton [chloroplast] + 4 Photon [chloroplast] + 2 Plastoquinone-9 [chloroplast] + 0.00847227 prot_G00024 [chloroplast] + 0.00585607 prot_G00137 [chloroplast] + 0.00852701 prot_G00232 [chloroplast] + 0.0043989 prot_G00284 [chloroplast] + 0.00411388 prot_G00503 [chloroplast] + 0.00354605 prot_G00579 [chloroplast] + 0.00334461 prot_G00816 [chloroplast] + 0.00721216 prot_G01079 [chloroplast] + 0.0106338 prot_G01365 [chloroplast] + 0.0033811 prot_G01568 [chloroplast] + 0.0266649 prot_G01619 [chloroplast] + 0.0118793 prot_G01706 [chloroplast] + 0.0170967 prot_G01731 [chloroplast] + 0.0144323 prot_P56761 [chloroplast] + 0.00342562 prot_P56779 [chloroplast] + 0.00150243 prot_P56781 [chloroplast] + 0.0025454 prot_P56782 [chloroplast] + 0.00239724 prot_P56790 [chloroplast] + 0.00163125 prot_P60129 [chloroplast] + 0.00139477 prot_P61839 [chloroplast] + 0.00161446 prot_P62095 [chloroplast] + 0.00152104 prot_P62100 [chloroplast] + 0.00138054 prot_P62109 [chloroplast] + 0.00172321 prot_P62113 [chloroplast] => O2, oxygen [chloroplast] + 4 H+, proton [thylakoidLumen] + 2 Plastoquinol-9 [chloroplast] | several | 1.10.3.9 | ATTanz_1_CG10190 and ATTanz_1_CG10500 and ATTanz_1_CG10940 and ATTanz_1_CG11450 and ATTanz_1_1G15490 and ATTanz_1_1G42390 and ATTanz_1_1G59910 and ATTanz_1_1G70640 and ATTanz_1_2G14190 and ATTanz_1_2G29960 and ATTanz_1_3G30260 and ATTanz_1_4G28350 and ATTanz_1_5G66040 and AtCg00070 and AtCg00080 and AtCg00220 and AtCg00270 and AtCg00300 and AtCg00550 and AtCg00560 and AtCg00570 and AtCg00580 and AtCg00690 and AtCg00700 | -
photosystem II | 2 H2O, water [chloroplast] + 4 H+, proton [chloroplast] + 4 Photon [chloroplast] + 2 Plastoquinone-9 [chloroplast] + 0.00847227 prot_G00024 [chloroplast] + 0.00585607 prot_G00137 [chloroplast] + 0.00852701 prot_G00232 [chloroplast] + 0.0043989 prot_G00284 [chloroplast] + 0.00411388 prot_G00503 [chloroplast] + 0.00354605 prot_G00579 [chloroplast] + 0.00334461 prot_G00816 [chloroplast] + 0.00721216 prot_G01079 [chloroplast] + 0.0106338 prot_G01365 [chloroplast] + 0.0266649 prot_G01619 [chloroplast] + 0.0033811 prot_G01664 [chloroplast] + 0.0170967 prot_G01673 [chloroplast] + 0.0118793 prot_G01761 [chloroplast] + 0.0144323 prot_P56761 [chloroplast] + 0.00342562 prot_P56779 [chloroplast] + 0.00150243 prot_P56781 [chloroplast] + 0.0025454 prot_P56782 [chloroplast] + 0.00239724 prot_P56790 [chloroplast] + 0.00163125 prot_P60129 [chloroplast] + 0.00139477 prot_P61839 [chloroplast] + 0.00161446 prot_P62095 [chloroplast] + 0.00152104 prot_P62100 [chloroplast] + 0.00138054 prot_P62109 [chloroplast] + 0.00172321 prot_P62113 [chloroplast] => O2, oxygen [chloroplast] + 4 H+, proton [thylakoidLumen] + 2 Plastoquinol-9 [chloroplast] | several | 1.10.3.9 | ATTanz_1_CG10500 and ATTanz_1_CG11250 and ATTanz_1_CG11260 and ATTanz_1_CG12230 and ATTanz_1_1G15490 and ATTanz_1_1G42390 and ATTanz_1_1G59910 and ATTanz_1_1G70640 and ATTanz_1_2G14190 and ATTanz_1_2G29960 and ATTanz_1_3G30260 and ATTanz_1_4G28350 and ATTanz_1_5G66040 and AtCg00070 and AtCg00080 and AtCg00220 and AtCg00270 and AtCg00300 and AtCg00550 and AtCg00560 and AtCg00570 and AtCg00580 and AtCg00690 and AtCg00700 | -
photosystem II | 2 H2O, water [chloroplast] + 4 H+, proton [chloroplast] + 4 Photon [chloroplast] + 2 Plastoquinone-9 [chloroplast] + 0.00847227 prot_G00024 [chloroplast] + 0.00585607 prot_G00137 [chloroplast] + 0.00852701 prot_G00232 [chloroplast] + 0.0043989 prot_G00284 [chloroplast] + 0.00411388 prot_G00503 [chloroplast] + 0.00354605 prot_G00579 [chloroplast] + 0.00334461 prot_G00816 [chloroplast] + 0.00721216 prot_G01079 [chloroplast] + 0.0106338 prot_G01365 [chloroplast] + 0.0266649 prot_G01619 [chloroplast] + 0.0170967 prot_G01639 [chloroplast] + 0.0118793 prot_G01706 [chloroplast] + 0.0033811 prot_G01722 [chloroplast] + 0.0144323 prot_P56761 [chloroplast] + 0.00342562 prot_P56779 [chloroplast] + 0.00150243 prot_P56781 [chloroplast] + 0.0025454 prot_P56782 [chloroplast] + 0.00239724 prot_P56790 [chloroplast] + 0.00163125 prot_P60129 [chloroplast] + 0.00139477 prot_P61839 [chloroplast] + 0.00161446 prot_P62095 [chloroplast] + 0.00152104 prot_P62100 [chloroplast] + 0.00138054 prot_P62109 [chloroplast] + 0.00172321 prot_P62113 [chloroplast] => O2, oxygen [chloroplast] + 4 H+, proton [thylakoidLumen] + 2 Plastoquinol-9 [chloroplast] | several | 1.10.3.9 | ATTanz_1_CG10190 and ATTanz_1_CG10500 and ATTanz_1_CG10930 and ATTanz_1_CG11460 and ATTanz_1_1G15490 and ATTanz_1_1G42390 and ATTanz_1_1G59910 and ATTanz_1_1G70640 and ATTanz_1_2G14190 and ATTanz_1_2G29960 and ATTanz_1_3G30260 and ATTanz_1_4G28350 and ATTanz_1_5G66040 and AtCg00070 and AtCg00080 and AtCg00220 and AtCg00270 and AtCg00300 and AtCg00550 and AtCg00560 and AtCg00570 and AtCg00580 and AtCg00690 and AtCg00700 | -
photosystem II | 2 H2O, water [chloroplast] + 4 H+, proton [chloroplast] + 4 Photon [chloroplast] + 2 Plastoquinone-9 [chloroplast] + 0.00847227 prot_G00024 [chloroplast] + 0.00585607 prot_G00137 [chloroplast] + 0.00852701 prot_G00232 [chloroplast] + 0.0043989 prot_G00284 [chloroplast] + 0.00411388 prot_G00503 [chloroplast] + 0.00354605 prot_G00579 [chloroplast] + 0.00334461 prot_G00816 [chloroplast] + 0.00721216 prot_G01079 [chloroplast] + 0.0106338 prot_G01365 [chloroplast] + 0.0170967 prot_G01639 [chloroplast] + 0.0033811 prot_G01684 [chloroplast] + 0.0266649 prot_G01698 [chloroplast] + 0.0118793 prot_G01726 [chloroplast] + 0.0144323 prot_P56761 [chloroplast] + 0.00342562 prot_P56779 [chloroplast] + 0.00150243 prot_P56781 [chloroplast] + 0.0025454 prot_P56782 [chloroplast] + 0.00239724 prot_P56790 [chloroplast] + 0.00163125 prot_P60129 [chloroplast] + 0.00139477 prot_P61839 [chloroplast] + 0.00161446 prot_P62095 [chloroplast] + 0.00152104 prot_P62100 [chloroplast] + 0.00138054 prot_P62109 [chloroplast] + 0.00172321 prot_P62113 [chloroplast] => O2, oxygen [chloroplast] + 4 H+, proton [thylakoidLumen] + 2 Plastoquinol-9 [chloroplast] | several | 1.10.3.9 | ATTanz_1_CG10040 and ATTanz_1_CG10540 and ATTanz_1_CG10930 and ATTanz_1_CG11570 and ATTanz_1_1G15490 and ATTanz_1_1G42390 and ATTanz_1_1G59910 and ATTanz_1_1G70640 and ATTanz_1_2G14190 and ATTanz_1_2G29960 and ATTanz_1_3G30260 and ATTanz_1_4G28350 and ATTanz_1_5G66040 and AtCg00070 and AtCg00080 and AtCg00220 and AtCg00270 and AtCg00300 and AtCg00550 and AtCg00560 and AtCg00570 and AtCg00580 and AtCg00690 and AtCg00700 | -
photosystem II | 2 H2O, water [chloroplast] + 4 H+, proton [chloroplast] + 4 Photon [chloroplast] + 2 Plastoquinone-9 [chloroplast] + 0.00847227 prot_G00024 [chloroplast] + 0.00585607 prot_G00137 [chloroplast] + 0.00852701 prot_G00232 [chloroplast] + 0.0043989 prot_G00284 [chloroplast] + 0.00411388 prot_G00503 [chloroplast] + 0.00354605 prot_G00579 [chloroplast] + 0.00334461 prot_G00816 [chloroplast] + 0.00721216 prot_G01079 [chloroplast] + 0.0106338 prot_G01365 [chloroplast] + 0.0033811 prot_G01664 [chloroplast] + 0.0118793 prot_G01726 [chloroplast] + 0.0167511 prot_G01767 [chloroplast] + 0.014829 prot_G01779 [chloroplast] + 0.0144323 prot_P56761 [chloroplast] + 0.00342562 prot_P56779 [chloroplast] + 0.00150243 prot_P56781 [chloroplast] + 0.0025454 prot_P56782 [chloroplast] + 0.00239724 prot_P56790 [chloroplast] + 0.00163125 prot_P60129 [chloroplast] + 0.00139477 prot_P61839 [chloroplast] + 0.00161446 prot_P62095 [chloroplast] + 0.00152104 prot_P62100 [chloroplast] + 0.00138054 prot_P62109 [chloroplast] + 0.00172321 prot_P62113 [chloroplast] => O2, oxygen [chloroplast] + 4 H+, proton [thylakoidLumen] + 2 Plastoquinol-9 [chloroplast] | several | 1.10.3.9 | ATTanz_1_CG10040 and ATTanz_1_CG10430 and ATTanz_1_CG11260 and ATTanz_1_CG11350 and ATTanz_1_1G15490 and ATTanz_1_1G42390 and ATTanz_1_1G59910 and ATTanz_1_1G70640 and ATTanz_1_2G14190 and ATTanz_1_2G29960 and ATTanz_1_3G30260 and ATTanz_1_4G28350 and ATTanz_1_5G66040 and AtCg00070 and AtCg00080 and AtCg00220 and AtCg00270 and AtCg00300 and AtCg00550 and AtCg00560 and AtCg00570 and AtCg00580 and AtCg00690 and AtCg00700 | -
photosystem II | 2 H2O, water [chloroplast] + 4 H+, proton [chloroplast] + 4 Photon [chloroplast] + 2 Plastoquinone-9 [chloroplast] + 0.00847227 prot_G00024 [chloroplast] + 0.00585607 prot_G00137 [chloroplast] + 0.00852701 prot_G00232 [chloroplast] + 0.0043989 prot_G00284 [chloroplast] + 0.00411388 prot_G00503 [chloroplast] + 0.00354605 prot_G00579 [chloroplast] + 0.00334461 prot_G00816 [chloroplast] + 0.00721216 prot_G01079 [chloroplast] + 0.0106338 prot_G01365 [chloroplast] + 0.0170967 prot_G01673 [chloroplast] + 0.0118793 prot_G01726 [chloroplast] + 0.0033811 prot_G01765 [chloroplast] + 0.014829 prot_G01779 [chloroplast] + 0.0144323 prot_P56761 [chloroplast] + 0.00342562 prot_P56779 [chloroplast] + 0.00150243 prot_P56781 [chloroplast] + 0.0025454 prot_P56782 [chloroplast] + 0.00239724 prot_P56790 [chloroplast] + 0.00163125 prot_P60129 [chloroplast] + 0.00139477 prot_P61839 [chloroplast] + 0.00161446 prot_P62095 [chloroplast] + 0.00152104 prot_P62100 [chloroplast] + 0.00138054 prot_P62109 [chloroplast] + 0.00172321 prot_P62113 [chloroplast] => O2, oxygen [chloroplast] + 4 H+, proton [thylakoidLumen] + 2 Plastoquinol-9 [chloroplast] | several | 1.10.3.9 | ATTanz_1_CG10040 and ATTanz_1_CG10430 and ATTanz_1_CG11250 and ATTanz_1_CG11360 and ATTanz_1_1G15490 and ATTanz_1_1G42390 and ATTanz_1_1G59910 and ATTanz_1_1G70640 and ATTanz_1_2G14190 and ATTanz_1_2G29960 and ATTanz_1_3G30260 and ATTanz_1_4G28350 and ATTanz_1_5G66040 and AtCg00070 and AtCg00080 and AtCg00220 and AtCg00270 and AtCg00300 and AtCg00550 and AtCg00560 and AtCg00570 and AtCg00580 and AtCg00690 and AtCg00700 | -
photosystem II | 2 H2O, water [chloroplast] + 4 H+, proton [chloroplast] + 4 Photon [chloroplast] + 2 Plastoquinone-9 [chloroplast] + 0.00847227 prot_G00024 [chloroplast] + 0.00585607 prot_G00137 [chloroplast] + 0.00852701 prot_G00232 [chloroplast] + 0.0043989 prot_G00284 [chloroplast] + 0.00411388 prot_G00503 [chloroplast] + 0.00354605 prot_G00579 [chloroplast] + 0.00334461 prot_G00816 [chloroplast] + 0.00721216 prot_G01079 [chloroplast] + 0.0106338 prot_G01365 [chloroplast] + 0.0118793 prot_G01726 [chloroplast] + 0.0170967 prot_G01731 [chloroplast] + 0.0033811 prot_G01740 [chloroplast] + 0.014829 prot_G01779 [chloroplast] + 0.0144323 prot_P56761 [chloroplast] + 0.00342562 prot_P56779 [chloroplast] + 0.00150243 prot_P56781 [chloroplast] + 0.0025454 prot_P56782 [chloroplast] + 0.00239724 prot_P56790 [chloroplast] + 0.00163125 prot_P60129 [chloroplast] + 0.00139477 prot_P61839 [chloroplast] + 0.00161446 prot_P62095 [chloroplast] + 0.00152104 prot_P62100 [chloroplast] + 0.00138054 prot_P62109 [chloroplast] + 0.00172321 prot_P62113 [chloroplast] => O2, oxygen [chloroplast] + 4 H+, proton [thylakoidLumen] + 2 Plastoquinol-9 [chloroplast] | several | 1.10.3.9 | ATTanz_1_CG10040 and ATTanz_1_CG10430 and ATTanz_1_CG11160 and ATTanz_1_CG11450 and ATTanz_1_1G15490 and ATTanz_1_1G42390 and ATTanz_1_1G59910 and ATTanz_1_1G70640 and ATTanz_1_2G14190 and ATTanz_1_2G29960 and ATTanz_1_3G30260 and ATTanz_1_4G28350 and ATTanz_1_5G66040 and AtCg00070 and AtCg00080 and AtCg00220 and AtCg00270 and AtCg00300 and AtCg00550 and AtCg00560 and AtCg00570 and AtCg00580 and AtCg00690 and AtCg00700 | -
photosystem II | 2 H2O, water [chloroplast] + 4 H+, proton [chloroplast] + 4 Photon [chloroplast] + 2 Plastoquinone-9 [chloroplast] + 0.00847227 prot_G00024 [chloroplast] + 0.00585607 prot_G00137 [chloroplast] + 0.00852701 prot_G00232 [chloroplast] + 0.0043989 prot_G00284 [chloroplast] + 0.00411388 prot_G00503 [chloroplast] + 0.00354605 prot_G00579 [chloroplast] + 0.00334461 prot_G00816 [chloroplast] + 0.00721216 prot_G01079 [chloroplast] + 0.0106338 prot_G01365 [chloroplast] + 0.0170967 prot_G01717 [chloroplast] + 0.0033811 prot_G01722 [chloroplast] + 0.0118793 prot_G01726 [chloroplast] + 0.014829 prot_G01779 [chloroplast] + 0.0144323 prot_P56761 [chloroplast] + 0.00342562 prot_P56779 [chloroplast] + 0.00150243 prot_P56781 [chloroplast] + 0.0025454 prot_P56782 [chloroplast] + 0.00239724 prot_P56790 [chloroplast] + 0.00163125 prot_P60129 [chloroplast] + 0.00139477 prot_P61839 [chloroplast] + 0.00161446 prot_P62095 [chloroplast] + 0.00152104 prot_P62100 [chloroplast] + 0.00138054 prot_P62109 [chloroplast] + 0.00172321 prot_P62113 [chloroplast] => O2, oxygen [chloroplast] + 4 H+, proton [thylakoidLumen] + 2 Plastoquinol-9 [chloroplast] | several | 1.10.3.9 | ATTanz_1_CG10040 and ATTanz_1_CG10430 and ATTanz_1_CG11150 and ATTanz_1_CG11460 and ATTanz_1_1G15490 and ATTanz_1_1G42390 and ATTanz_1_1G59910 and ATTanz_1_1G70640 and ATTanz_1_2G14190 and ATTanz_1_2G29960 and ATTanz_1_3G30260 and ATTanz_1_4G28350 and ATTanz_1_5G66040 and AtCg00070 and AtCg00080 and AtCg00220 and AtCg00270 and AtCg00300 and AtCg00550 and AtCg00560 and AtCg00570 and AtCg00580 and AtCg00690 and AtCg00700 | -
photosystem II | 2 H2O, water [chloroplast] + 4 H+, proton [chloroplast] + 4 Photon [chloroplast] + 2 Plastoquinone-9 [chloroplast] + 0.00847227 prot_G00024 [chloroplast] + 0.00585607 prot_G00137 [chloroplast] + 0.00852701 prot_G00232 [chloroplast] + 0.0043989 prot_G00284 [chloroplast] + 0.00411388 prot_G00503 [chloroplast] + 0.00354605 prot_G00579 [chloroplast] + 0.00334461 prot_G00816 [chloroplast] + 0.00721216 prot_G01079 [chloroplast] + 0.0106338 prot_G01365 [chloroplast] + 0.0033811 prot_G01636 [chloroplast] + 0.0170967 prot_G01673 [chloroplast] + 0.0266649 prot_G01696 [chloroplast] + 0.0118793 prot_G01706 [chloroplast] + 0.0144323 prot_P56761 [chloroplast] + 0.00342562 prot_P56779 [chloroplast] + 0.00150243 prot_P56781 [chloroplast] + 0.0025454 prot_P56782 [chloroplast] + 0.00239724 prot_P56790 [chloroplast] + 0.00163125 prot_P60129 [chloroplast] + 0.00139477 prot_P61839 [chloroplast] + 0.00161446 prot_P62095 [chloroplast] + 0.00152104 prot_P62100 [chloroplast] + 0.00138054 prot_P62109 [chloroplast] + 0.00172321 prot_P62113 [chloroplast] => O2, oxygen [chloroplast] + 4 H+, proton [thylakoidLumen] + 2 Plastoquinol-9 [chloroplast] | several | 1.10.3.9 | ATTanz_1_CG10190 and ATTanz_1_CG10590 and ATTanz_1_CG11040 and ATTanz_1_CG11250 and ATTanz_1_1G15490 and ATTanz_1_1G42390 and ATTanz_1_1G59910 and ATTanz_1_1G70640 and ATTanz_1_2G14190 and ATTanz_1_2G29960 and ATTanz_1_3G30260 and ATTanz_1_4G28350 and ATTanz_1_5G66040 and AtCg00070 and AtCg00080 and AtCg00220 and AtCg00270 and AtCg00300 and AtCg00550 and AtCg00560 and AtCg00570 and AtCg00580 and AtCg00690 and AtCg00700 | -
photosystem II | 2 H2O, water [chloroplast] + 4 H+, proton [chloroplast] + 4 Photon [chloroplast] + 2 Plastoquinone-9 [chloroplast] + 0.00847227 prot_G00024 [chloroplast] + 0.00585607 prot_G00137 [chloroplast] + 0.00852701 prot_G00232 [chloroplast] + 0.0043989 prot_G00284 [chloroplast] + 0.00411388 prot_G00503 [chloroplast] + 0.00354605 prot_G00579 [chloroplast] + 0.00334461 prot_G00816 [chloroplast] + 0.00721216 prot_G01079 [chloroplast] + 0.0106338 prot_G01365 [chloroplast] + 0.0170967 prot_G01601 [chloroplast] + 0.0033811 prot_G01664 [chloroplast] + 0.0266649 prot_G01696 [chloroplast] + 0.0118793 prot_G01706 [chloroplast] + 0.0144323 prot_P56761 [chloroplast] + 0.00342562 prot_P56779 [chloroplast] + 0.00150243 prot_P56781 [chloroplast] + 0.0025454 prot_P56782 [chloroplast] + 0.00239724 prot_P56790 [chloroplast] + 0.00163125 prot_P60129 [chloroplast] + 0.00139477 prot_P61839 [chloroplast] + 0.00161446 prot_P62095 [chloroplast] + 0.00152104 prot_P62100 [chloroplast] + 0.00138054 prot_P62109 [chloroplast] + 0.00172321 prot_P62113 [chloroplast] => O2, oxygen [chloroplast] + 4 H+, proton [thylakoidLumen] + 2 Plastoquinol-9 [chloroplast] | several | 1.10.3.9 | ATTanz_1_CG10190 and ATTanz_1_CG10590 and ATTanz_1_CG11030 and ATTanz_1_CG11260 and ATTanz_1_1G15490 and ATTanz_1_1G42390 and ATTanz_1_1G59910 and ATTanz_1_1G70640 and ATTanz_1_2G14190 and ATTanz_1_2G29960 and ATTanz_1_3G30260 and ATTanz_1_4G28350 and ATTanz_1_5G66040 and AtCg00070 and AtCg00080 and AtCg00220 and AtCg00270 and AtCg00300 and AtCg00550 and AtCg00560 and AtCg00570 and AtCg00580 and AtCg00690 and AtCg00700 | -
photosystem II | 2 H2O, water [chloroplast] + 4 H+, proton [chloroplast] + 4 Photon [chloroplast] + 2 Plastoquinone-9 [chloroplast] + 0.00847227 prot_G00024 [chloroplast] + 0.00585607 prot_G00137 [chloroplast] + 0.00852701 prot_G00232 [chloroplast] + 0.0043989 prot_G00284 [chloroplast] + 0.00411388 prot_G00503 [chloroplast] + 0.00354605 prot_G00579 [chloroplast] + 0.00334461 prot_G00816 [chloroplast] + 0.00721216 prot_G01079 [chloroplast] + 0.0106338 prot_G01365 [chloroplast] + 0.0033811 prot_G01568 [chloroplast] + 0.0266649 prot_G01696 [chloroplast] + 0.0118793 prot_G01706 [chloroplast] + 0.0167511 prot_G01767 [chloroplast] + 0.0144323 prot_P56761 [chloroplast] + 0.00342562 prot_P56779 [chloroplast] + 0.00150243 prot_P56781 [chloroplast] + 0.0025454 prot_P56782 [chloroplast] + 0.00239724 prot_P56790 [chloroplast] + 0.00163125 prot_P60129 [chloroplast] + 0.00139477 prot_P61839 [chloroplast] + 0.00161446 prot_P62095 [chloroplast] + 0.00152104 prot_P62100 [chloroplast] + 0.00138054 prot_P62109 [chloroplast] + 0.00172321 prot_P62113 [chloroplast] => O2, oxygen [chloroplast] + 4 H+, proton [thylakoidLumen] + 2 Plastoquinol-9 [chloroplast] | several | 1.10.3.9 | ATTanz_1_CG10190 and ATTanz_1_CG10590 and ATTanz_1_CG10940 and ATTanz_1_CG11350 and ATTanz_1_1G15490 and ATTanz_1_1G42390 and ATTanz_1_1G59910 and ATTanz_1_1G70640 and ATTanz_1_2G14190 and ATTanz_1_2G29960 and ATTanz_1_3G30260 and ATTanz_1_4G28350 and ATTanz_1_5G66040 and AtCg00070 and AtCg00080 and AtCg00220 and AtCg00270 and AtCg00300 and AtCg00550 and AtCg00560 and AtCg00570 and AtCg00580 and AtCg00690 and AtCg00700 | -
photosystem II | 2 H2O, water [chloroplast] + 4 H+, proton [chloroplast] + 4 Photon [chloroplast] + 2 Plastoquinone-9 [chloroplast] + 0.00847227 prot_G00024 [chloroplast] + 0.00585607 prot_G00137 [chloroplast] + 0.00852701 prot_G00232 [chloroplast] + 0.0043989 prot_G00284 [chloroplast] + 0.00411388 prot_G00503 [chloroplast] + 0.00354605 prot_G00579 [chloroplast] + 0.00334461 prot_G00816 [chloroplast] + 0.00721216 prot_G01079 [chloroplast] + 0.0106338 prot_G01365 [chloroplast] + 0.0170967 prot_G01639 [chloroplast] + 0.0266649 prot_G01696 [chloroplast] + 0.0118793 prot_G01706 [chloroplast] + 0.0033811 prot_G01765 [chloroplast] + 0.0144323 prot_P56761 [chloroplast] + 0.00342562 prot_P56779 [chloroplast] + 0.00150243 prot_P56781 [chloroplast] + 0.0025454 prot_P56782 [chloroplast] + 0.00239724 prot_P56790 [chloroplast] + 0.00163125 prot_P60129 [chloroplast] + 0.00139477 prot_P61839 [chloroplast] + 0.00161446 prot_P62095 [chloroplast] + 0.00152104 prot_P62100 [chloroplast] + 0.00138054 prot_P62109 [chloroplast] + 0.00172321 prot_P62113 [chloroplast] => O2, oxygen [chloroplast] + 4 H+, proton [thylakoidLumen] + 2 Plastoquinol-9 [chloroplast] | several | 1.10.3.9 | ATTanz_1_CG10190 and ATTanz_1_CG10590 and ATTanz_1_CG10930 and ATTanz_1_CG11360 and ATTanz_1_1G15490 and ATTanz_1_1G42390 and ATTanz_1_1G59910 and ATTanz_1_1G70640 and ATTanz_1_2G14190 and ATTanz_1_2G29960 and ATTanz_1_3G30260 and ATTanz_1_4G28350 and ATTanz_1_5G66040 and AtCg00070 and AtCg00080 and AtCg00220 and AtCg00270 and AtCg00300 and AtCg00550 and AtCg00560 and AtCg00570 and AtCg00580 and AtCg00690 and AtCg00700 | -

Subsystem: Lightreactions